Reactions with no subsystem in Saccharomyces cerevisiae S288C (part 50 of 128)
Subsystem of modelSCE_Glucoseoxidase (edkerk/pcSecYeastSpecies), a genome-scale metabolic model of Saccharomyces cerevisiae S288C. It holds 21269 reactions and 874 genes.

- 20 H2O + 20 ATP + YNR067C_sp → 20 H+ + 20 phosphate + L-glutamate + L-methionine + L-glutamine + 20 ADP + L-serine + L-cysteine + L-threonine + L-tyrosine + 6 L-leucine + 2 L-phenylalanine + L-valine in the cytoplasm. r_YNR067C_SP_degradation, no gene assigned.
- 33 H2O + 33 ATP + YOL011W_sp → 33 H+ + 33 phosphate + L-methionine + 4 L-alanine + L-glutamine + 33 ADP + L-arginine + L-asparagine + 3 L-serine + L-cysteine + 6 L-isoleucine + L-proline + L-tyrosine + 3 L-leucine + L-lysine + 2 L-phenylalanine in the cytoplasm. r_YOL011W_SP_degradation, no gene assigned.
- 696 H2O + 696 ATP + YOL033W_subunit → 696 H+ + 696 phosphate + 35 L-glutamate + 13 L-methionine + 27 L-alanine + 15 L-glutamine + 696 ADP + 28 L-aspartate + 28 L-glycine + 29 L-arginine + 26 L-asparagine + 39 L-serine + 11 L-cysteine + 16 L-histidine + 35 L-isoleucine + 26 L-proline + 24 L-threonine + 5 L-tryptophan + 20 L-tyrosine + 65 L-leucine + 51 L-lysine + 26 L-phenylalanine + 18 L-valine in the cytoplasm. r_YOL033W_subunit_degradation, no gene assigned.
- 514 H2O + 514 ATP + YOL052C_subunit → 514 H+ + 514 phosphate + 30 L-glutamate + 10 L-methionine + 15 L-alanine + 14 L-glutamine + 514 ADP + 28 L-aspartate + 14 L-glycine + 9 L-arginine + 20 L-asparagine + 28 L-serine + 8 L-cysteine + 12 L-histidine + 19 L-isoleucine + 13 L-proline + 31 L-threonine + 6 L-tryptophan + 19 L-tyrosine + 40 L-leucine + 35 L-lysine + 28 L-phenylalanine + 18 L-valine in the cytoplasm. r_YOL052C_subunit_degradation, no gene assigned.
- 653 H2O + 653 ATP + YOL068C_subunit → 653 H+ + 653 phosphate + 25 L-glutamate + 15 L-methionine + 21 L-alanine + 18 L-glutamine + 653 ADP + 33 L-aspartate + 20 L-glycine + 18 L-arginine + 31 L-asparagine + 30 L-serine + 11 L-cysteine + 14 L-histidine + 38 L-isoleucine + 25 L-proline + 27 L-threonine + 3 L-tryptophan + 16 L-tyrosine + 56 L-leucine + 48 L-lysine + 27 L-phenylalanine + 28 L-valine in the cytoplasm. r_YOL068C_subunit_degradation, no gene assigned.
- 88 H2O + 88 ATP + YOL077W_A_subunit → 88 H+ + 88 phosphate + 4 L-glutamate + 3 L-methionine + 6 L-alanine + 2 L-glutamine + 88 ADP + 4 L-aspartate + 5 L-glycine + 3 L-asparagine + 2 L-serine + 3 L-histidine + 4 L-isoleucine + 5 L-proline + 3 L-threonine + 2 L-tyrosine + 7 L-leucine + 10 L-lysine + 3 L-phenylalanine + 3 L-valine in the cytoplasm. r_YOL077W_A_subunit_degradation, no gene assigned.
- 405 H2O + 405 ATP + YOL096C_subunit → 405 H+ + 405 phosphate + 22 L-glutamate + 12 L-methionine + 10 L-alanine + 15 L-glutamine + 405 ADP + 19 L-aspartate + 16 L-glycine + 18 L-arginine + 16 L-asparagine + 18 L-serine + 9 L-cysteine + 9 L-histidine + 22 L-isoleucine + 10 L-proline + 16 L-threonine + 7 L-tryptophan + 8 L-tyrosine + 31 L-leucine + 21 L-lysine + 14 L-phenylalanine + 20 L-valine in the cytoplasm. r_YOL096C_subunit_degradation, no gene assigned.
- 549 H2O + 549 ATP + YOL140W_subunit → 549 H+ + 549 phosphate + 33 L-glutamate + 7 L-methionine + 36 L-alanine + 13 L-glutamine + 549 ADP + 19 L-aspartate + 32 L-glycine + 15 L-arginine + 20 L-asparagine + 25 L-serine + 6 L-cysteine + 12 L-histidine + 30 L-isoleucine + 15 L-proline + 26 L-threonine + 2 L-tryptophan + 12 L-tyrosine + 37 L-leucine + 37 L-lysine + 19 L-phenylalanine + 28 L-valine in the cytoplasm. r_YOL140W_subunit_degradation, no gene assigned.
- 219 H2O + 219 ATP + YOL143C_subunit → 219 H+ + 219 phosphate + 12 L-glutamate + 9 L-methionine + 16 L-alanine + 4 L-glutamine + 219 ADP + 9 L-aspartate + 16 L-glycine + 7 L-arginine + 6 L-asparagine + 7 L-serine + L-cysteine + 6 L-histidine + 15 L-isoleucine + 6 L-proline + 7 L-threonine + 3 L-tryptophan + 3 L-tyrosine + 12 L-leucine + 11 L-lysine + 5 L-phenylalanine + 15 L-valine in the cytoplasm. r_YOL143C_subunit_degradation, no gene assigned.
- 370 H2O + 370 ATP + YOR040W_subunit → 370 H+ + 370 phosphate + 17 L-glutamate + 10 L-methionine + 13 L-alanine + 10 L-glutamine + 370 ADP + 17 L-aspartate + 23 L-glycine + 16 L-arginine + 16 L-asparagine + 17 L-serine + 8 L-cysteine + 10 L-histidine + 19 L-isoleucine + 10 L-proline + 18 L-threonine + 3 L-tryptophan + 13 L-tyrosine + 25 L-leucine + 18 L-lysine + 9 L-phenylalanine + 14 L-valine in the cytoplasm. r_YOR040W_subunit_degradation, no gene assigned.
- 401 H2O + 401 ATP + YOR065W_subunit → 401 H+ + 401 phosphate + 18 L-glutamate + 7 L-methionine + 36 L-alanine + 7 L-glutamine + 401 ADP + 15 L-aspartate + 22 L-glycine + 16 L-arginine + 11 L-asparagine + 22 L-serine + 4 L-cysteine + 8 L-histidine + 10 L-isoleucine + 22 L-proline + 20 L-threonine + 6 L-tryptophan + 14 L-tyrosine + 25 L-leucine + 19 L-lysine + 12 L-phenylalanine + 16 L-valine in the cytoplasm. r_YOR065W_subunit_degradation, no gene assigned.
- 395 H2O + 395 ATP + YOR074C_subunit → 395 H+ + 395 phosphate + 15 L-glutamate + 11 L-methionine + 12 L-alanine + 11 L-glutamine + 395 ADP + 30 L-aspartate + 23 L-glycine + 18 L-arginine + 8 L-asparagine + 12 L-serine + 5 L-cysteine + 7 L-histidine + 19 L-isoleucine + 18 L-proline + 16 L-threonine + 4 L-tryptophan + 11 L-tyrosine + 29 L-leucine + 26 L-lysine + 18 L-phenylalanine + 12 L-valine in the cytoplasm. r_YOR074C_subunit_degradation, no gene assigned.
- 335 H2O + 335 ATP + YOR095C_subunit → 335 H+ + 335 phosphate + 17 L-glutamate + 2 L-methionine + 21 L-alanine + 9 L-glutamine + 335 ADP + 20 L-aspartate + 22 L-glycine + 11 L-arginine + 12 L-asparagine + 17 L-serine + 2 L-cysteine + 5 L-histidine + 21 L-isoleucine + 10 L-proline + 7 L-threonine + L-tryptophan + 7 L-tyrosine + 21 L-leucine + 21 L-lysine + 11 L-phenylalanine + 22 L-valine in the cytoplasm. r_YOR095C_subunit_degradation, no gene assigned.
- 27 H2O + 27 ATP + YOR099W_sp → 27 H+ + 27 phosphate + 2 L-methionine + 2 L-alanine + L-glutamine + 27 ADP + L-glycine + L-serine + 2 L-isoleucine + 2 L-proline + L-tyrosine + 4 L-leucine + 4 L-lysine + L-valine in the cytoplasm. r_YOR099W_SP_degradation, no gene assigned.
- 425 H2O + 425 ATP + YOR100C_subunit → 425 H+ + 425 phosphate + 12 L-glutamate + 8 L-methionine + 28 L-alanine + 12 L-glutamine + 425 ADP + 7 L-aspartate + 34 L-glycine + 10 L-arginine + 15 L-asparagine + 31 L-serine + 3 L-cysteine + 3 L-histidine + 21 L-isoleucine + 16 L-proline + 24 L-threonine + 2 L-tryptophan + 7 L-tyrosine + 28 L-leucine + 26 L-lysine + 18 L-phenylalanine + 23 L-valine in the cytoplasm. r_YOR100C_subunit_degradation, no gene assigned.
- 785 H2O + 785 ATP + YOR108W_subunit → 785 H+ + 785 phosphate + 42 L-glutamate + 13 L-methionine + 49 L-alanine + 20 L-glutamine + 785 ADP + 32 L-aspartate + 35 L-glycine + 30 L-arginine + 36 L-asparagine + 47 L-serine + 8 L-cysteine + 14 L-histidine + 39 L-isoleucine + 30 L-proline + 33 L-threonine + 7 L-tryptophan + 19 L-tyrosine + 43 L-leucine + 39 L-lysine + 22 L-phenylalanine + 47 L-valine in the cytoplasm. r_YOR108W_subunit_degradation, no gene assigned.
- 302 H2O + 302 ATP + YOR125C_subunit → 302 H+ + 302 phosphate + 15 L-glutamate + 5 L-methionine + 24 L-alanine + 10 L-glutamine + 302 ADP + 10 L-aspartate + 13 L-glycine + 13 L-arginine + 8 L-asparagine + 15 L-serine + 3 L-cysteine + 12 L-histidine + 15 L-isoleucine + 10 L-proline + 16 L-threonine + 3 L-tryptophan + 7 L-tyrosine + 21 L-leucine + 13 L-lysine + 8 L-phenylalanine + 13 L-valine in the cytoplasm. r_YOR125C_subunit_degradation, no gene assigned.
- 379 H2O + 379 ATP + YOR130C_subunit → 379 H+ + 379 phosphate + 14 L-glutamate + 3 L-methionine + 27 L-alanine + 11 L-glutamine + 379 ADP + 8 L-aspartate + 27 L-glycine + 8 L-arginine + 10 L-asparagine + 23 L-serine + 6 L-cysteine + 4 L-histidine + 23 L-isoleucine + 9 L-proline + 19 L-threonine + 4 L-tryptophan + 5 L-tyrosine + 28 L-leucine + 24 L-lysine + 19 L-phenylalanine + 21 L-valine in the cytoplasm. r_YOR130C_subunit_degradation, no gene assigned.
- 479 H2O + 479 ATP + YOR136W_subunit → 479 H+ + 479 phosphate + 19 L-glutamate + 5 L-methionine + 29 L-alanine + 7 L-glutamine + 479 ADP + 15 L-aspartate + 28 L-glycine + 18 L-arginine + 21 L-asparagine + 33 L-serine + 3 L-cysteine + 7 L-histidine + 29 L-isoleucine + 20 L-proline + 30 L-threonine + L-tryptophan + 9 L-tyrosine + 34 L-leucine + 20 L-lysine + 13 L-phenylalanine + 29 L-valine in the cytoplasm. r_YOR136W_subunit_degradation, no gene assigned.
- 427 H2O + 427 ATP + YOR142W_subunit → 427 H+ + 427 phosphate + 19 L-glutamate + 9 L-methionine + 32 L-alanine + 18 L-glutamine + 427 ADP + 13 L-aspartate + 35 L-glycine + 9 L-arginine + 6 L-asparagine + 19 L-serine + 3 L-cysteine + 6 L-histidine + 30 L-isoleucine + 18 L-proline + 24 L-threonine + 6 L-tyrosine + 22 L-leucine + 26 L-lysine + 15 L-phenylalanine + 20 L-valine in the cytoplasm. r_YOR142W_subunit_degradation, no gene assigned.
- 27 H2O + 27 ATP + YOR149C_sp → 27 H+ + 27 phosphate + 3 L-methionine + L-alanine + L-glutamine + 27 ADP + 2 L-glycine + L-arginine + L-cysteine + L-isoleucine + 2 L-tryptophan + 3 L-tyrosine + 5 L-leucine + L-valine in the cytoplasm. r_YOR149C_SP_degradation, no gene assigned.
- 510 H2O + 510 ATP + YOR176W_subunit → 510 H+ + 510 phosphate + 23 L-glutamate + 10 L-methionine + 25 L-alanine + 21 L-glutamine + 510 ADP + 18 L-aspartate + 21 L-glycine + 16 L-arginine + 16 L-asparagine + 32 L-serine + 3 L-cysteine + 7 L-histidine + 25 L-isoleucine + 22 L-proline + 25 L-threonine + 6 L-tryptophan + 16 L-tyrosine + 33 L-leucine + 33 L-lysine + 20 L-phenylalanine + 22 L-valine in the cytoplasm. r_YOR176W_subunit_degradation, no gene assigned.
- 27 H2O + 27 ATP + YOR190W_sp → 27 H+ + 27 phosphate + L-methionine + 27 ADP + L-glycine + L-arginine + 2 L-asparagine + L-serine + L-cysteine + 4 L-threonine + 5 L-leucine + L-lysine + 2 L-phenylalanine + 2 L-valine in the cytoplasm. r_YOR190W_SP_degradation, no gene assigned.
- 538 H2O + 538 ATP + YOR196C_subunit → 538 H+ + 538 phosphate + 26 L-glutamate + 12 L-methionine + 26 L-alanine + 9 L-glutamine + 538 ADP + 22 L-aspartate + 30 L-glycine + 33 L-arginine + 19 L-asparagine + 26 L-serine + 10 L-cysteine + 5 L-histidine + 16 L-isoleucine + 18 L-proline + 36 L-threonine + 5 L-tryptophan + 10 L-tyrosine + 35 L-leucine + 36 L-lysine + 10 L-phenylalanine + 31 L-valine in the cytoplasm. r_YOR196C_subunit_degradation, no gene assigned.
- 468 H2O + 468 ATP + YOR221C_subunit → 468 H+ + 468 phosphate + 16 L-glutamate + 7 L-methionine + 15 L-alanine + 17 L-glutamine + 468 ADP + 20 L-aspartate + 12 L-glycine + 14 L-arginine + 32 L-asparagine + 35 L-serine + 8 L-cysteine + 8 L-histidine + 28 L-isoleucine + 19 L-proline + 23 L-threonine + 2 L-tryptophan + 14 L-tyrosine + 41 L-leucine + 20 L-lysine + 13 L-phenylalanine + 17 L-valine in the cytoplasm. r_YOR221C_subunit_degradation, no gene assigned.
- 399 H2O + 399 ATP + YOR222W_subunit → 399 H+ + 399 phosphate + 12 L-glutamate + 15 L-methionine + 23 L-alanine + 10 L-glutamine + 399 ADP + 10 L-aspartate + 26 L-glycine + 14 L-arginine + 14 L-asparagine + 20 L-serine + 5 L-cysteine + L-histidine + 20 L-isoleucine + 13 L-proline + 18 L-threonine + 3 L-tryptophan + 13 L-tyrosine + 23 L-leucine + 27 L-lysine + 15 L-phenylalanine + 26 L-valine in the cytoplasm. r_YOR222W_subunit_degradation, no gene assigned.
- 202 H2O + 202 ATP + YOR226C_subunit → 202 H+ + 202 phosphate + 6 L-glutamate + 6 L-methionine + 16 L-alanine + 2 L-glutamine + 202 ADP + 7 L-aspartate + 10 L-glycine + 6 L-arginine + 8 L-asparagine + 12 L-serine + 3 L-cysteine + 6 L-histidine + 12 L-isoleucine + 8 L-proline + 8 L-threonine + 4 L-tyrosine + 12 L-leucine + 16 L-lysine + 4 L-phenylalanine + 11 L-valine in the cytoplasm. r_YOR226C_subunit_degradation, no gene assigned.
- 712 H2O + 712 ATP + YOR241W_subunit → 712 H+ + 712 phosphate + 37 L-glutamate + 14 L-methionine + 28 L-alanine + 15 L-glutamine + 712 ADP + 26 L-aspartate + 32 L-glycine + 24 L-arginine + 31 L-asparagine + 43 L-serine + 5 L-cysteine + 13 L-histidine + 42 L-isoleucine + 18 L-proline + 39 L-threonine + 9 L-tryptophan + 14 L-tyrosine + 51 L-leucine + 47 L-lysine + 28 L-phenylalanine + 33 L-valine in the cytoplasm. r_YOR241W_subunit_degradation, no gene assigned.
- 180 H2O + 180 ATP + YOR285W_subunit → 180 H+ + 180 phosphate + 8 L-glutamate + 5 L-methionine + 9 L-alanine + 4 L-glutamine + 180 ADP + 9 L-aspartate + 10 L-glycine + 4 L-arginine + 8 L-asparagine + 17 L-serine + L-cysteine + 5 L-histidine + 8 L-isoleucine + 9 L-proline + 2 L-threonine + 3 L-tryptophan + 6 L-tyrosine + 7 L-leucine + 10 L-lysine + 4 L-phenylalanine + 11 L-valine in the cytoplasm. r_YOR285W_subunit_degradation, no gene assigned.
- 193 H2O + 193 ATP + YOR286W_subunit → 193 H+ + 193 phosphate + 10 L-glutamate + 3 L-methionine + 11 L-alanine + 2 L-glutamine + 193 ADP + 6 L-aspartate + 9 L-glycine + 7 L-arginine + 5 L-asparagine + 7 L-serine + L-cysteine + 4 L-histidine + 7 L-isoleucine + 12 L-proline + 12 L-threonine + L-tryptophan + 5 L-tyrosine + 12 L-leucine + 18 L-lysine + 7 L-phenylalanine + 11 L-valine in the cytoplasm. r_YOR286W_subunit_degradation, no gene assigned.
- 570 H2O + 570 ATP + YOR316C_subunit → 570 H+ + 570 phosphate + 18 L-glutamate + 10 L-methionine + 30 L-alanine + 10 L-glutamine + 570 ADP + 26 L-aspartate + 30 L-glycine + 11 L-arginine + 22 L-asparagine + 41 L-serine + 5 L-cysteine + 25 L-histidine + 43 L-isoleucine + 17 L-proline + 32 L-threonine + 5 L-tryptophan + 11 L-tyrosine + 48 L-leucine + 17 L-lysine + 17 L-phenylalanine + 22 L-valine in the cytoplasm. r_YOR316C_subunit_degradation, no gene assigned.
- 592 H2O + 592 ATP + YOR323C_subunit → 592 H+ + 592 phosphate + 29 L-glutamate + 7 L-methionine + 44 L-alanine + 15 L-glutamine + 592 ADP + 37 L-aspartate + 34 L-glycine + 15 L-arginine + 20 L-asparagine + 29 L-serine + 3 L-cysteine + 9 L-histidine + 33 L-isoleucine + 9 L-proline + 28 L-threonine + 3 L-tryptophan + 11 L-tyrosine + 44 L-leucine + 39 L-lysine + 15 L-phenylalanine + 33 L-valine in the cytoplasm. r_YOR323C_subunit_degradation, no gene assigned.
- 611 H2O + 611 ATP + YOR334W_subunit → 611 H+ + 611 phosphate + 23 L-glutamate + 14 L-methionine + 20 L-alanine + 12 L-glutamine + 611 ADP + 24 L-aspartate + 8 L-glycine + 21 L-arginine + 39 L-asparagine + 50 L-serine + 6 L-cysteine + 5 L-histidine + 38 L-isoleucine + 14 L-proline + 30 L-threonine + 6 L-tryptophan + 16 L-tyrosine + 58 L-leucine + 44 L-lysine + 22 L-phenylalanine + 21 L-valine in the cytoplasm. r_YOR334W_subunit_degradation, no gene assigned.
- 674 H2O + 674 ATP + YOR374W_subunit → 674 H+ + 674 phosphate + 33 L-glutamate + 9 L-methionine + 43 L-alanine + 16 L-glutamine + 674 ADP + 26 L-aspartate + 45 L-glycine + 18 L-arginine + 27 L-asparagine + 37 L-serine + 5 L-cysteine + 8 L-histidine + 43 L-isoleucine + 21 L-proline + 30 L-threonine + 5 L-tryptophan + 18 L-tyrosine + 36 L-leucine + 38 L-lysine + 23 L-phenylalanine + 39 L-valine in the cytoplasm. r_YOR374W_subunit_degradation, no gene assigned.
- 590 H2O + 590 ATP + YOR375C_subunit → 590 H+ + 590 phosphate + 36 L-glutamate + 9 L-methionine + 35 L-alanine + 21 L-glutamine + 590 ADP + 17 L-aspartate + 48 L-glycine + 19 L-arginine + 20 L-asparagine + 38 L-serine + 6 L-cysteine + 4 L-histidine + 29 L-isoleucine + 15 L-proline + 22 L-threonine + 6 L-tryptophan + 19 L-tyrosine + 28 L-leucine + 28 L-lysine + 18 L-phenylalanine + 37 L-valine in the cytoplasm. r_YOR375C_subunit_degradation, no gene assigned.
- 26 H2O + 26 ATP + YOR381W_sp → 26 H+ + 26 phosphate + L-methionine + 2 L-alanine + 26 ADP + 2 L-glycine + 3 L-serine + 3 L-cysteine + L-isoleucine + L-tryptophan + L-tyrosine + 5 L-leucine + L-valine in the cytoplasm. r_YOR381W_SP_degradation, no gene assigned.
- 24 H2O + 24 ATP + YOR384W_sp → 24 H+ + 24 phosphate + L-methionine + 3 L-alanine + 24 ADP + L-glycine + L-arginine + L-serine + L-proline + L-tyrosine + 7 L-leucine + L-phenylalanine + 2 L-valine in the cytoplasm. r_YOR384W_SP_degradation, no gene assigned.
- 464 H2O + 464 ATP + YPL015C_subunit → 464 H+ + 464 phosphate + 27 L-glutamate + 6 L-methionine + 22 L-alanine + 15 L-glutamine + 464 ADP + 26 L-aspartate + 21 L-glycine + 11 L-arginine + 12 L-asparagine + 29 L-serine + 7 L-cysteine + 12 L-histidine + 16 L-isoleucine + 20 L-proline + 14 L-threonine + 3 L-tryptophan + 9 L-tyrosine + 34 L-leucine + 30 L-lysine + 19 L-phenylalanine + 25 L-valine in the cytoplasm. r_YPL015C_subunit_degradation, no gene assigned.
- 1302 H2O + 1302 ATP + YPL040C_subunit → 1302 H+ + 1302 phosphate + 67 L-glutamate + 16 L-methionine + 42 L-alanine + 49 L-glutamine + 1302 ADP + 52 L-aspartate + 47 L-glycine + 46 L-arginine + 51 L-asparagine + 79 L-serine + 14 L-cysteine + 34 L-histidine + 72 L-isoleucine + 41 L-proline + 52 L-threonine + 18 L-tryptophan + 42 L-tyrosine + 119 L-leucine + 79 L-lysine + 38 L-phenylalanine + 45 L-valine in the cytoplasm. r_YPL040C_subunit_degradation, no gene assigned.
- 27 H2O + 27 ATP + YPL053C_sp → 27 H+ + 27 phosphate + L-methionine + L-alanine + 27 ADP + L-arginine + 2 L-serine + L-histidine + 2 L-isoleucine + 5 L-leucine + 2 L-lysine + 3 L-phenylalanine + 3 L-valine in the cytoplasm. r_YPL053C_SP_degradation, no gene assigned.
- 27 H2O + 27 ATP + YPL057C_sp → 27 H+ + 27 phosphate + L-glutamate + L-methionine + 27 ADP + L-arginine + L-asparagine + L-serine + L-cysteine + 4 L-isoleucine + 2 L-tyrosine + 6 L-leucine + 2 L-lysine + L-phenylalanine in the cytoplasm. r_YPL057C_SP_degradation, no gene assigned.
- 195 H2O + 195 ATP + YPL059W_subunit → 195 H+ + 195 phosphate + 18 L-glutamate + 5 L-methionine + 12 L-alanine + 4 L-glutamine + 195 ADP + 6 L-aspartate + 9 L-glycine + 9 L-arginine + 5 L-asparagine + 8 L-serine + 2 L-cysteine + 10 L-isoleucine + 11 L-proline + 7 L-threonine + L-tryptophan + 4 L-tyrosine + 15 L-leucine + 9 L-lysine + 9 L-phenylalanine + 7 L-valine in the cytoplasm. r_YPL059W_subunit_degradation, no gene assigned.
- 27 H2O + 27 ATP + YPL076W_sp → 27 H+ + 27 phosphate + L-glutamate + L-methionine + L-glutamine + 27 ADP + L-aspartate + 2 L-arginine + L-asparagine + L-serine + 2 L-proline + 2 L-threonine + 2 L-tryptophan + 2 L-tyrosine + 3 L-leucine + 2 L-lysine in the cytoplasm. r_YPL076W_SP_degradation, no gene assigned.
- 317 H2O + 317 ATP + YPL078C_subunit → 317 H+ + 317 phosphate + 18 L-glutamate + 7 L-methionine + 23 L-alanine + 13 L-glutamine + 317 ADP + 9 L-aspartate + 10 L-glycine + 11 L-arginine + 10 L-asparagine + 26 L-serine + L-cysteine + 2 L-histidine + 13 L-isoleucine + 6 L-proline + 11 L-threonine + L-tryptophan + 6 L-tyrosine + 27 L-leucine + 21 L-lysine + 7 L-phenylalanine + 23 L-valine in the cytoplasm. r_YPL078C_subunit_degradation, no gene assigned.
- 27 H2O + 27 ATP + YPL092W_sp → 27 H+ + 27 phosphate + 4 L-methionine + 2 L-alanine + L-glutamine + 27 ADP + L-aspartate + L-arginine + L-asparagine + L-proline + L-threonine + L-tryptophan + 2 L-leucine + 3 L-phenylalanine + 3 L-valine in the cytoplasm. r_YPL092W_SP_degradation, no gene assigned.
- 27 H2O + 27 ATP + YPL096C_A_sp → 27 H+ + 27 phosphate + L-methionine + L-glutamine + 27 ADP + L-aspartate + 2 L-glycine + 2 L-arginine + 2 L-serine + L-isoleucine + L-proline + L-threonine + L-tyrosine + 4 L-leucine + 2 L-phenylalanine + 2 L-valine in the cytoplasm. r_YPL096C_A_SP_degradation, no gene assigned.
- 639 H2O + 639 ATP + YPL097W_subunit → 639 H+ + 639 phosphate + 20 L-glutamate + 8 L-methionine + 23 L-alanine + 22 L-glutamine + 639 ADP + 29 L-aspartate + 34 L-glycine + 28 L-arginine + 29 L-asparagine + 43 L-serine + 7 L-cysteine + 8 L-histidine + 35 L-isoleucine + 16 L-proline + 25 L-threonine + 3 L-tryptophan + 19 L-tyrosine + 55 L-leucine + 34 L-lysine + 22 L-phenylalanine + 33 L-valine in the cytoplasm. r_YPL097W_subunit_degradation, no gene assigned.
- 855 H2O + 855 ATP + YPL104W_subunit → 855 H+ + 855 phosphate + 46 L-glutamate + 16 L-methionine + 35 L-alanine + 23 L-glutamine + 855 ADP + 39 L-aspartate + 32 L-glycine + 34 L-arginine + 37 L-asparagine + 45 L-serine + 8 L-cysteine + 12 L-histidine + 43 L-isoleucine + 34 L-proline + 30 L-threonine + 5 L-tryptophan + 22 L-tyrosine + 62 L-leucine + 61 L-lysine + 39 L-phenylalanine + 36 L-valine in the cytoplasm. r_YPL104W_subunit_degradation, no gene assigned.
- 432 H2O + 432 ATP + YPL111W_subunit → 432 H+ + 432 phosphate + 20 L-glutamate + 11 L-methionine + 26 L-alanine + 4 L-glutamine + 432 ADP + 21 L-aspartate + 35 L-glycine + 8 L-arginine + 13 L-asparagine + 22 L-serine + 6 L-cysteine + 10 L-histidine + 21 L-isoleucine + 18 L-proline + 16 L-threonine + 3 L-tryptophan + 11 L-tyrosine + 35 L-leucine + 22 L-lysine + 6 L-phenylalanine + 26 L-valine in the cytoplasm. r_YPL111W_subunit_degradation, no gene assigned.
- 390 H2O + 390 ATP + YPL132W_subunit → 390 H+ + 390 phosphate + 17 L-glutamate + 6 L-methionine + 32 L-alanine + 9 L-glutamine + 390 ADP + 20 L-aspartate + 11 L-glycine + 22 L-arginine + 10 L-asparagine + 20 L-serine + 5 L-cysteine + 4 L-histidine + 24 L-isoleucine + 16 L-proline + 14 L-threonine + 2 L-tryptophan + 11 L-tyrosine + 22 L-leucine + 20 L-lysine + 20 L-phenylalanine + 16 L-valine in the cytoplasm. r_YPL132W_subunit_degradation, no gene assigned.
- 403 H2O + 403 ATP + YPL134C_subunit → 403 H+ + 403 phosphate + 12 L-glutamate + 9 L-methionine + 25 L-alanine + 10 L-glutamine + 403 ADP + 9 L-aspartate + 26 L-glycine + 13 L-arginine + 11 L-asparagine + 16 L-serine + 2 L-cysteine + 4 L-histidine + 19 L-isoleucine + 16 L-proline + 20 L-threonine + 3 L-tryptophan + 11 L-tyrosine + 28 L-leucine + 27 L-lysine + 19 L-phenylalanine + 31 L-valine in the cytoplasm. r_YPL134C_subunit_degradation, no gene assigned.
- 214 H2O + 214 ATP + YPL135W_subunit → 214 H+ + 214 phosphate + 6 L-glutamate + 9 L-methionine + 16 L-alanine + 2 L-glutamine + 214 ADP + 8 L-aspartate + 10 L-glycine + 8 L-arginine + 6 L-asparagine + 12 L-serine + 3 L-cysteine + 4 L-histidine + 11 L-isoleucine + 10 L-proline + 11 L-threonine + 4 L-tyrosine + 15 L-leucine + 15 L-lysine + 3 L-phenylalanine + 13 L-valine in the cytoplasm. r_YPL135W_subunit_degradation, no gene assigned.
- 224 H2O + 224 ATP + YPL148C_subunit → 224 H+ + 224 phosphate + 11 L-glutamate + 5 L-methionine + 9 L-alanine + 5 L-glutamine + 224 ADP + 8 L-aspartate + 8 L-glycine + 8 L-arginine + 6 L-asparagine + 12 L-serine + 6 L-cysteine + 7 L-histidine + 8 L-isoleucine + 8 L-proline + 8 L-threonine + L-tryptophan + 9 L-tyrosine + 20 L-leucine + 15 L-lysine + 10 L-phenylalanine + 10 L-valine in the cytoplasm. r_YPL148C_subunit_degradation, no gene assigned.
- 600 H2O + 600 ATP + YPL172C_subunit → 600 H+ + 600 phosphate + 11 L-glutamate + 16 L-methionine + 38 L-alanine + 15 L-glutamine + 600 ADP + 12 L-aspartate + 29 L-glycine + 24 L-arginine + 29 L-asparagine + 32 L-serine + 7 L-cysteine + 12 L-histidine + 31 L-isoleucine + 24 L-proline + 32 L-threonine + 12 L-tryptophan + 21 L-tyrosine + 46 L-leucine + 27 L-lysine + 21 L-phenylalanine + 24 L-valine in the cytoplasm. r_YPL172C_subunit_degradation, no gene assigned.
- 538 H2O + 538 ATP + YPL188W_subunit → 538 H+ + 538 phosphate + 17 L-glutamate + 6 L-methionine + 14 L-alanine + 14 L-glutamine + 538 ADP + 23 L-aspartate + 23 L-glycine + 19 L-arginine + 25 L-asparagine + 40 L-serine + 4 L-cysteine + 13 L-histidine + 29 L-isoleucine + 28 L-proline + 29 L-threonine + 4 L-tryptophan + 9 L-tyrosine + 40 L-leucine + 28 L-lysine + 19 L-phenylalanine + 31 L-valine in the cytoplasm. r_YPL188W_subunit_degradation, no gene assigned.
- 27 H2O + 27 ATP + YPL189W_sp → 27 H+ + 27 phosphate + 2 L-methionine + L-alanine + L-glutamine + 27 ADP + L-aspartate + L-arginine + 4 L-serine + L-cysteine + L-histidine + 2 L-isoleucine + L-tryptophan + 2 L-leucine + 2 L-phenylalanine + 2 L-valine in the cytoplasm. r_YPL189W_SP_degradation, no gene assigned.
- 417 H2O + 417 ATP + YPL206C_subunit → 417 H+ + 417 phosphate + 15 L-glutamate + 11 L-methionine + 19 L-alanine + 4 L-glutamine + 417 ADP + 20 L-aspartate + 15 L-glycine + 12 L-arginine + 9 L-asparagine + 16 L-serine + 6 L-cysteine + 10 L-histidine + 26 L-isoleucine + 9 L-proline + 19 L-threonine + 11 L-tryptophan + 9 L-tyrosine + 38 L-leucine + 29 L-lysine + 18 L-phenylalanine + 26 L-valine in the cytoplasm. r_YPL206C_subunit_degradation, no gene assigned.
- 707 H2O + 707 ATP + YPL212C_subunit → 707 H+ + 707 phosphate + 51 L-glutamate + 13 L-methionine + 43 L-alanine + 20 L-glutamine + 707 ADP + 36 L-aspartate + 30 L-glycine + 27 L-arginine + 26 L-asparagine + 33 L-serine + 5 L-cysteine + 9 L-histidine + 36 L-isoleucine + 29 L-proline + 18 L-threonine + 4 L-tryptophan + 21 L-tyrosine + 32 L-leucine + 63 L-lysine + 26 L-phenylalanine + 23 L-valine in the cytoplasm. r_YPL212C_subunit_degradation, no gene assigned.
- 27 H2O + 27 ATP + YPL221W_sp → 27 H+ + 27 phosphate + L-methionine + 2 L-alanine + L-glutamine + 27 ADP + 3 L-cysteine + L-isoleucine + L-proline + 2 L-threonine + L-tryptophan + 5 L-leucine + 4 L-valine in the cytoplasm. r_YPL221W_SP_degradation, no gene assigned.
- 27 H2O + 27 ATP + YPL227C_sp → 27 H+ + 27 phosphate + L-glutamate + L-methionine + 2 L-alanine + 27 ADP + 3 L-arginine + 2 L-asparagine + L-isoleucine + 2 L-threonine + 4 L-leucine + 3 L-phenylalanine + 2 L-valine in the cytoplasm. r_YPL227C_SP_degradation, no gene assigned.
- 27 H2O + 27 ATP + YPL234C_sp → 27 H+ + 27 phosphate + L-methionine + 4 L-alanine + L-glutamine + 27 ADP + L-glycine + L-asparagine + 2 L-serine + L-isoleucine + 2 L-proline + L-threonine + 2 L-tyrosine + 2 L-leucine + 3 L-phenylalanine in the cytoplasm. r_YPL234C_SP_degradation, no gene assigned.
- 27 H2O + 27 ATP + YPL244C_sp → 27 H+ + 27 phosphate + L-methionine + 3 L-alanine + 27 ADP + 2 L-glycine + 3 L-serine + L-cysteine + 3 L-isoleucine + 3 L-threonine + L-tyrosine + 2 L-leucine + L-phenylalanine + L-valine in the cytoplasm. r_YPL244C_SP_degradation, no gene assigned.
- 223 H2O + 223 ATP + YPL252C_subunit → 223 H+ + 223 phosphate + 10 L-glutamate + 6 L-methionine + 10 L-alanine + 4 L-glutamine + 223 ADP + 13 L-aspartate + 12 L-glycine + 8 L-arginine + 8 L-asparagine + 12 L-serine + 6 L-cysteine + 6 L-histidine + 11 L-isoleucine + 8 L-proline + 17 L-threonine + 4 L-tyrosine + 18 L-leucine + 9 L-lysine + 5 L-phenylalanine + 6 L-valine in the cytoplasm. r_YPL252C_subunit_degradation, no gene assigned.
- 1129 H2O + 1129 ATP + YPL268W_subunit → 1129 H+ + 1129 phosphate + 53 L-glutamate + 20 L-methionine + 32 L-alanine + 39 L-glutamine + 1129 ADP + 45 L-aspartate + 34 L-glycine + 48 L-arginine + 48 L-asparagine + 77 L-serine + 13 L-cysteine + 25 L-histidine + 69 L-isoleucine + 33 L-proline + 50 L-threonine + 9 L-tryptophan + 28 L-tyrosine + 84 L-leucine + 73 L-lysine + 47 L-phenylalanine + 43 L-valine in the cytoplasm. r_YPL268W_subunit_degradation, no gene assigned.
- 80 H2O + 80 ATP + YPL271W_subunit → 80 H+ + 80 phosphate + 2 L-glutamate + 2 L-methionine + 11 L-alanine + 4 L-glutamine + 80 ADP + L-aspartate + 2 L-glycine + 3 L-arginine + 3 L-asparagine + 7 L-serine + 3 L-isoleucine + 2 L-proline + 7 L-threonine + L-tryptophan + 4 L-tyrosine + 4 L-leucine + 4 L-lysine + L-phenylalanine + 2 L-valine in the cytoplasm. r_YPL271W_subunit_degradation, no gene assigned.
- 631 H2O + 631 ATP + YPR001W_subunit → 631 H+ + 631 phosphate + 27 L-glutamate + 17 L-methionine + 28 L-alanine + 17 L-glutamine + 631 ADP + 16 L-aspartate + 40 L-glycine + 21 L-arginine + 29 L-asparagine + 41 L-serine + 7 L-cysteine + 13 L-histidine + 32 L-isoleucine + 24 L-proline + 26 L-threonine + 6 L-tryptophan + 12 L-tyrosine + 63 L-leucine + 28 L-lysine + 19 L-phenylalanine + 21 L-valine in the cytoplasm. r_YPR001W_subunit_degradation, no gene assigned.
- 747 H2O + 747 ATP + YPR006C_subunit → 747 H+ + 747 phosphate + 41 L-glutamate + 18 L-methionine + 40 L-alanine + 19 L-glutamine + 747 ADP + 31 L-aspartate + 32 L-glycine + 26 L-arginine + 24 L-asparagine + 56 L-serine + 6 L-cysteine + 13 L-histidine + 28 L-isoleucine + 21 L-proline + 35 L-threonine + 12 L-tryptophan + 16 L-tyrosine + 50 L-leucine + 46 L-lysine + 29 L-phenylalanine + 33 L-valine in the cytoplasm. r_YPR006C_subunit_degradation, no gene assigned.
- 423 H2O + 423 ATP + YPR011C_subunit → 423 H+ + 423 phosphate + 14 L-glutamate + 3 L-methionine + 22 L-alanine + 15 L-glutamine + 423 ADP + 7 L-aspartate + 30 L-glycine + 19 L-arginine + 17 L-asparagine + 30 L-serine + 5 L-cysteine + 2 L-histidine + 15 L-isoleucine + 11 L-proline + 18 L-threonine + 6 L-tryptophan + 15 L-tyrosine + 35 L-leucine + 15 L-lysine + 15 L-phenylalanine + 33 L-valine in the cytoplasm. r_YPR011C_subunit_degradation, no gene assigned.
- 149 H2O + 149 ATP + YPR020W_subunit → 149 H+ + 149 phosphate + 5 L-glutamate + 2 L-methionine + 6 L-alanine + 7 L-glutamine + 149 ADP + 10 L-glycine + 3 L-arginine + 6 L-asparagine + 11 L-serine + L-cysteine + 2 L-histidine + 8 L-isoleucine + 3 L-proline + 3 L-threonine + 10 L-tyrosine + 16 L-leucine + 13 L-lysine + 3 L-phenylalanine + 7 L-valine in the cytoplasm. r_YPR020W_subunit_degradation, no gene assigned.
- 1172 H2O + 1172 ATP + YPR021C_subunit → 1172 H+ + 1172 phosphate + 45 L-glutamate + 13 L-methionine + 42 L-alanine + 38 L-glutamine + 1172 ADP + 67 L-aspartate + 44 L-glycine + 41 L-arginine + 76 L-asparagine + 68 L-serine + 8 L-cysteine + 18 L-histidine + 64 L-isoleucine + 23 L-proline + 38 L-threonine + 3 L-tryptophan + 42 L-tyrosine + 98 L-leucine + 74 L-lysine + 67 L-phenylalanine + 34 L-valine in the cytoplasm. r_YPR021C_subunit_degradation, no gene assigned.
- 27 H2O + 27 ATP + YPR026W_sp → 27 H+ + 27 phosphate + L-glutamate + L-methionine + 2 L-alanine + 27 ADP + 2 L-arginine + 4 L-asparagine + 4 L-serine + L-isoleucine + L-tryptophan + L-tyrosine + 2 L-leucine + L-lysine + L-phenylalanine in the cytoplasm. r_YPR026W_SP_degradation, no gene assigned.
- 609 H2O + 609 ATP + YPR047W_subunit → 609 H+ + 609 phosphate + 34 L-glutamate + 14 L-methionine + 13 L-alanine + 12 L-glutamine + 609 ADP + 32 L-aspartate + 19 L-glycine + 28 L-arginine + 27 L-asparagine + 32 L-serine + 6 L-cysteine + 14 L-histidine + 35 L-isoleucine + 20 L-proline + 28 L-threonine + 10 L-tryptophan + 15 L-tyrosine + 43 L-leucine + 40 L-lysine + 19 L-phenylalanine + 29 L-valine in the cytoplasm. r_YPR047W_subunit_degradation, no gene assigned.
- 399 H2O + 399 ATP + YPR058W_subunit → 399 H+ + 399 phosphate + 14 L-glutamate + 10 L-methionine + 27 L-alanine + 12 L-glutamine + 399 ADP + 9 L-aspartate + 31 L-glycine + 16 L-arginine + 13 L-asparagine + 16 L-serine + 5 L-cysteine + 7 L-histidine + 14 L-isoleucine + 16 L-proline + 23 L-threonine + 2 L-tryptophan + 7 L-tyrosine + 35 L-leucine + 17 L-lysine + 16 L-phenylalanine + 18 L-valine in the cytoplasm. r_YPR058W_subunit_degradation, no gene assigned.
- 332 H2O + 332 ATP + YPR060C_subunit → 332 H+ + 332 phosphate + 27 L-glutamate + 4 L-methionine + 11 L-alanine + 5 L-glutamine + 332 ADP + 14 L-aspartate + 8 L-glycine + 15 L-arginine + 13 L-asparagine + 17 L-serine + 2 L-cysteine + 4 L-histidine + 27 L-isoleucine + 16 L-proline + 11 L-threonine + L-tryptophan + 10 L-tyrosine + 20 L-leucine + 23 L-lysine + 14 L-phenylalanine + 15 L-valine in the cytoplasm. r_YPR060C_subunit_degradation, no gene assigned.
- 205 H2O + 205 ATP + YPR062W_subunit → 205 H+ + 205 phosphate + 13 L-glutamate + 8 L-methionine + 6 L-alanine + 5 L-glutamine + 205 ADP + 10 L-aspartate + 21 L-glycine + 7 L-arginine + 6 L-asparagine + 6 L-serine + 6 L-cysteine + 3 L-histidine + 10 L-isoleucine + 4 L-proline + 9 L-threonine + 2 L-tryptophan + 6 L-tyrosine + 9 L-leucine + 13 L-lysine + 4 L-phenylalanine + 11 L-valine in the cytoplasm. r_YPR062W_subunit_degradation, no gene assigned.
- 380 H2O + 380 ATP + YPR069C_subunit → 380 H+ + 380 phosphate + 26 L-glutamate + 8 L-methionine + 19 L-alanine + 10 L-glutamine + 380 ADP + 17 L-aspartate + 14 L-glycine + 7 L-arginine + 9 L-asparagine + 17 L-serine + 4 L-cysteine + 10 L-histidine + 20 L-isoleucine + 14 L-proline + 20 L-threonine + 5 L-tryptophan + 12 L-tyrosine + 23 L-leucine + 24 L-lysine + 12 L-phenylalanine + 23 L-valine in the cytoplasm. r_YPR069C_subunit_degradation, no gene assigned.
- 286 H2O + 286 ATP + YPR113W_subunit → 286 H+ + 286 phosphate + 6 L-glutamate + 9 L-methionine + 19 L-alanine + 7 L-glutamine + 286 ADP + 8 L-aspartate + 11 L-glycine + 7 L-arginine + 11 L-asparagine + 19 L-serine + 5 L-cysteine + 6 L-histidine + 8 L-isoleucine + 5 L-proline + 18 L-threonine + 4 L-tryptophan + 13 L-tyrosine + 25 L-leucine + 12 L-lysine + 13 L-phenylalanine + 15 L-valine in the cytoplasm. r_YPR113W_subunit_degradation, no gene assigned.
- 24 H2O + 24 ATP + YPR121W_sp → 24 H+ + 24 phosphate + L-methionine + L-alanine + 24 ADP + 2 L-glycine + L-arginine + 2 L-cysteine + 2 L-isoleucine + L-proline + 2 L-threonine + 4 L-leucine + 2 L-phenylalanine + L-valine in the cytoplasm. r_YPR121W_SP_degradation, no gene assigned.
- 27 H2O + 27 ATP + YPR138C_sp → 27 H+ + 27 phosphate + L-glutamate + 2 L-methionine + 2 L-alanine + 27 ADP + 2 L-aspartate + 2 L-glycine + L-arginine + 2 L-serine + L-histidine + 3 L-threonine + L-tryptophan + L-tyrosine + L-leucine + L-phenylalanine + L-valine in the cytoplasm. r_YPR138C_SP_degradation, no gene assigned.
- 27 H2O + 27 ATP + YPR139C_sp → 27 H+ + 27 phosphate + L-glutamate + L-methionine + L-alanine + 27 ADP + L-aspartate + 2 L-glycine + L-arginine + 3 L-asparagine + L-isoleucine + 2 L-proline + 3 L-threonine + L-tryptophan + L-tyrosine + L-leucine + L-lysine + L-phenylalanine in the cytoplasm. r_YPR139C_SP_degradation, no gene assigned.
- 495 H2O + 495 ATP + YPR140W_subunit → 495 H+ + 495 phosphate + 27 L-glutamate + 10 L-methionine + 17 L-alanine + 7 L-glutamine + 495 ADP + 23 L-aspartate + 19 L-glycine + 28 L-arginine + 17 L-asparagine + 31 L-serine + 2 L-cysteine + 6 L-histidine + 18 L-isoleucine + 27 L-proline + 18 L-threonine + 10 L-tryptophan + 12 L-tyrosine + 40 L-leucine + 26 L-lysine + 23 L-phenylalanine + 21 L-valine in the cytoplasm. r_YPR140W_subunit_degradation, no gene assigned.
- 27 H2O + 27 ATP + YPR159W_sp → 27 H+ + 27 phosphate + L-glutamate + L-methionine + 27 ADP + 2 L-aspartate + L-glycine + L-arginine + 3 L-asparagine + 2 L-serine + L-histidine + L-proline + 4 L-threonine + 3 L-leucine + L-phenylalanine in the cytoplasm. r_YPR159W_SP_degradation, no gene assigned.
- 478 H2O + 478 ATP + YPR191W_subunit → 478 H+ + 478 phosphate + 21 L-glutamate + 2 L-methionine + 35 L-alanine + 9 L-glutamine + 478 ADP + 25 L-aspartate + 20 L-glycine + 16 L-arginine + 18 L-asparagine + 32 L-serine + L-cysteine + 3 L-histidine + 12 L-isoleucine + 12 L-proline + 19 L-threonine + 15 L-tyrosine + 47 L-leucine + 31 L-lysine + 18 L-phenylalanine + 33 L-valine in the cytoplasm. r_YPR191W_subunit_degradation, no gene assigned.
- YDR292C_folding + YKL154W_folding → sec_SRC_complex in the endoplasmic reticulum membrane. sec_SRC_complex_formation, no gene assigned.
- YER087C_B_folding + YLR378C_folding + YDR086C_folding → sec_SEC61C_complex in the endoplasmic reticulum membrane. sec_SEC61C_complex_formation, no gene assigned.
- YDR086C_folding + YER019C_A_folding + YBR283C_folding → sec_SSH1C_complex in the endoplasmic reticulum membrane. sec_SSH1C_complex_formation, no gene assigned.
- YIR022W_folding + YJR010C_A_folding + YML055W_folding + YLR066W_folding → sec_SPC_complex in the endoplasmic reticulum membrane. sec_SPC_complex_formation, no gene assigned.
- 2 YGL020C_folding + 2 YER083C_folding → sec_Get1_Get2_complex in the endoplasmic reticulum membrane. sec_Get1_Get2_complex_formation, no gene assigned.
- 2 YLR088W_folding + 2 YDR331W_folding + 2 YHR188C_folding + 2 YDR434W_folding + 2 YLR459W_folding → sec_GPIR_complex in the endoplasmic reticulum membrane. sec_GPIR_complex_formation, no gene assigned.
- YFL025C_folding → sec_Bst1p_complex in the endoplasmic reticulum membrane. sec_Bst1p_complex_formation, no gene assigned.
- YCR044C_folding → sec_Per1p_complex in the endoplasmic reticulum membrane. sec_Per1p_complex_formation, no gene assigned.
- YGL084C_folding → sec_Gup1p_complex in the endoplasmic reticulum membrane. sec_Gup1p_complex_formation, no gene assigned.
- YKL165C_folding + YJL062W_folding + YCR017C_folding → sec_Cwh43p_Gpi7p_Mcd4p_complex in the endoplasmic reticulum membrane. sec_Cwh43p_Gpi7p_Mcd4p_complex_formation, no gene assigned.
- YIL039W_folding → sec_Ted1p_complex in the endoplasmic reticulum membrane. sec_Ted1p_complex_formation, no gene assigned.
- YAL023C_folding + YDL095W_folding + YDL093W_folding + YJR143C_folding + YOR321W_folding + YGR199W_folding → sec_Pmt2p_Pmt5p_Pmt1p_Pmt6p_Pmt4p_Pmt3p_complex in the endoplasmic reticulum membrane. sec_Pmt2p_Pmt5p_Pmt1p_Pmt6p_Pmt4p_Pmt3p_complex_formation, no gene assigned.
- YGL027C_folding → sec_Cwh41p_complex in the endoplasmic reticulum membrane. sec_Cwh41p_complex_formation, no gene assigned.
- YJR131W_folding → sec_Mns1p_complex in the endoplasmic reticulum membrane. sec_Mns1p_complex_formation, no gene assigned.
- YMR264W_folding + YMR022W_folding + 2 YDR057W_folding + YLR207W_folding + 2 YOL013C_folding + YER100W_folding + YBR201W_folding + YML029W_folding → sec_Cue1p_Ubc6p_Ubc7p_Yos9p_Hrd1p_Hrd3p_Der1p_Usa1p_complex in the endoplasmic reticulum membrane. sec_Cue1p_Ubc6p_Ubc7p_Yos9p_Hrd1p_Hrd3p_Der1p_Usa1p_complex_formation, no gene assigned.
- YMR264W_folding + YMR022W_folding + YER100W_folding + YIL030C_folding → sec_Cue1p_Ubc6p_Ubc7p_Doa10p_complex in the endoplasmic reticulum membrane. sec_Cue1p_Ubc6p_Ubc7p_Doa10p_complex_formation, no gene assigned.
- YMR264W_folding + YMR022W_folding + YLR207W_folding + 2 YOL013C_folding + YER100W_folding + YBR201W_folding → sec_Cue1p_Ubc6p_Ubc7p_Hrd1p_Hrd3p_Der1p_complex in the endoplasmic reticulum membrane. sec_Cue1p_Ubc6p_Ubc7p_Hrd1p_Hrd3p_Der1p_complex_formation, no gene assigned.
- YER001W_folding → sec_Mnn1p_complex in the Golgi membrane. sec_Mnn1p_complex_formation, no gene assigned.
- 5 H2O + 5 ATP + YAL007C → 5 H+ + 5 phosphate + 5 ADP + YAL007C_misf in the endoplasmic reticulum. YAL007C ERAD misfold sec Kar2p complex, no gene assigned.
- YAL007C_misf → YAL007C_misf_G1 in the endoplasmic reticulum. YAL007C_ERAD2B, no gene assigned.